1_base (AuReMe/MeneVal): formaldehyde assimilation I (serine pathway)
Organism: an organism or community that the file does not name
8 reactions and 16 genes.

1. Glycerate kinase 2
   D-glycerate + ATP => H+ + 2-phospho-D-glycerate + ADP  (cytosol)
   Genes: (c3879) or (c0628)

2. Enolase
   2-phospho-D-glycerate <=> H2O + phosphoenolpyruvate  (cytosol)
   Genes: (c1971) or (c3344) or (c4920)

3. Phosphoenolpyruvate carboxylase
   phosphoenolpyruvate + hydrogencarbonate => phosphate + oxaloacetate  (cytosol)
   Genes: c4915

4. NAD-dependent malic enzyme
   (S)-malate + NAD+ <=> oxaloacetate + NADH + H+  (cytosol)
   Genes: (c2751) or (c0885) or (c4396) or (c1912) or (c3991)

5. Probable phosphoglycerate mutase 2
   2-phospho-D-glycerate <=> 3-phospho-D-glycerate  (cytosol)
   Genes: (c0831) or (c5482) or (c4438)

6. Serine hydroxymethyltransferase
   L-serine + a tetrahydrofolate <=> a 5,10-methylenetetrahydrofolate + glycine + H2O  (cytosol)
   Genes: c3073

7. D-Glycerate:NADP+ 2-oxidoreductase
   D-glycerate + NAD(P)+ <=> hydroxypyruvate + NAD(P)H + H+  (cytosol)
   Genes: c4372

8. formaldehyde thf binding
   formaldehyde + a tetrahydrofolate => H2O + a 5,10-methylenetetrahydrofolate  (cytosol)

Genes: c1971, c3344, c4920, c3879, c0628, c3073, c4372, c2751, c0885, c4396, c1912, c3991, c4915, c0831, c5482, c4438